Porphyrin and chlorophyll metabolism in Escherichia coli
Subsystem of 562.0 (lanl/friendlyNets), a genome-scale metabolic model of Escherichia coli. It holds 24 reactions and 22 genes.
The model file names no subsystems; reactions are grouped by the subsystem or pathway that their identifiers have in BiGG, VMH, KEGG or MetaCyc, so a group may be only a fragment of its pathway.

- UroporphyrinogenI + 4 H+ -> CoproporphyrinogenI + 4 CO2 in the cytosol. Uroporphyrinogen I carboxy-lyase (EC 4.1.1.37), encoded by MCZ6947644.1.
- Cob(I)yrinate diamide + ATP + H+ -> Triphosphate + Adenosyl cobyrinate diamide in the cytosol. ATP:cob(I)yrinic acid-a,c-diamide Cobeta-adenosyltransferase (EC 2.5.1.17), encoded by MCZ6946052.1 or MCZ6948757.1 or MCZ6949304.1.
- 2 5-Aminolevulinate -> 2 H2O + H+ + Porphobilinogen in the cytosol. 5-aminolevulinate hydro-lyase (adding 5-aminolevulinate and cyclizing; porphobilinogen-forming) (EC 4.2.1.24), encoded by MCZ6948426.1.
- 4 Porphobilinogen + H2O -> Hydroxymethylbilane + 4 NH3 in the cytosol. porphobilinogen:(4-[2-carboxyethyl]-3-[carboxymethyl]pyrrol-2-yl)methyltransferase (hydrolysing) (EC 2.5.1.61, 4.3.1.8), encoded by MCZ6947450.1.
- Hydroxymethylbilane <-> UroporphyrinogenIII + H2O in the cytosol. Hydroxymethylbilane hydro-lyase(cyclizing) (EC 4.2.1.75), encoded by MCZ6947449.1.
- 4 H+ + UroporphyrinogenIII -> 4 CO2 + CoproporphyrinogenIII in the cytosol. Uroporphyrinogen-III carboxy-lyase (EC 4.1.1.37), encoded by MCZ6947644.1.
- CoproporphyrinogenIII + 2 S-Adenosyl-L-methionine -> 2 5'-Deoxyadenosine + 2 CO2 + 2 L-Methionine + ProtoporphyrinogenIX in the cytosol. coproporphyrinogen-III:S-adenosyl-L-methionine oxidoreductase(decarboxylating) (EC 1.3.98.3, 1.3.99.22), encoded by MCZ6947511.1.
- O2 + 2 H+ + CoproporphyrinogenIII -> 2 H2O + 2 CO2 + ProtoporphyrinogenIX in the cytosol. Coproporphyrinogen:oxygen oxidoreductase(decarboxylating) (EC 1.3.3.3), encoded by MCZ6946036.1.
- Precorrin 2 + NAD <-> Sirohydrochlorin + NADH + 2 H+ in the cytosol. S-Adenosyl-L-methionine:uroporphyrin-III C-methyltransferase (EC 1.3.1.76), encoded by MCZ6946971.1.
- Siroheme + 2 H+ <-> Sirohydrochlorin + Fe2+ in the cytosol. S-Adenosyl-L-methionine:uroporphyrin-III C-methyltransferase (EC 4.99.1.4), encoded by MCZ6946971.1.
- O2 + 4 H+ + 4 Fe2+ -> 2 H2O + 4 fe3 in the cytosol. Fe(II):oxygen oxidoreductase (EC 1.16.3.1), encoded by MCZ6946939.1.
- Protoporphyrin + Fe2+ <-> Heme + 2 H+ in the cytosol. protoheme ferro-lyase (protoporphyrin-forming) (EC 4.99.1.1), encoded by MCZ6949079.1 or MCZ6948530.1.
- Heme + Farnesyldiphosphate + H2O -> hemeO + PPi + H+ in the cytosol. protoheme IX farnesyltransferase (EC 2.5.1.-), encoded by MCZ6948484.1.
- 5-Aminolevulinate <-> L-Glutamate1-semialdehyde in the cytosol. (S)-4-Amino-5-oxopentanoate 4,5-aminomutase (EC 5.4.3.8), encoded by MCZ6948150.1.
- NADPH + H+ + L-Glutamyl-tRNA-Glu <-> NADP + L-Glutamate1-semialdehyde + tRNA-Glu in the cytosol. L-glutamate-semialdehyde: NADP+ oxidoreductase(L-glutamyl-tRNA(Glu)-forming) (EC 1.2.1.70), encoded by MCZ6949245.1.
- tRNA-Glu + ATP + L-Glutamate -> L-Glutamyl-tRNA-Glu + PPi + AMP + H+ in the cytosol. L-Glutamate:tRNA(Glu) ligase (AMP-forming) (EC 6.1.1.17, 6.1.1.24), encoded by MCZ6946003.1.
- Cobinamide + ATP + H+ -> Triphosphate + Adenosyl cobinamide in the cytosol. ATP:cobinamide Cobeta-adenosyltransferase (EC 2.5.1.17), encoded by MCZ6946052.1 or MCZ6948757.1 or MCZ6949304.1 or MCZ6946052.1.
- Adenosyl cobinamide + ATP -> Adenosyl cobinamide phosphate + ADP + H+ in the cytosol. Adenosyl cobinamide kinase (EC 2.7.1.156), encoded by MCZ6945600.1 or MCZ6949157.1.
- GTP + Adenosyl cobinamide phosphate -> Adenosylcobinamide-GDP + PPi + H+ in the cytosol. Adenosyl cobinamide phosphate guanyltransferase (EC 2.7.7.62), encoded by MCZ6945600.1.
- alpha-Ribazole + Adenosylcobinamide-GDP <-> Calomide + H+ + GMP in the cytosol. Adenosylcobalamin 5'-phosphate synthase (EC 2.7.8.26), encoded by MCZ6945599.1.
- GTP + Adenosyl cobinamide -> GDP + H+ + Adenosyl cobinamide phosphate in the cytosol. rxn04413 (EC 2.7.1.156), encoded by MCZ6945600.1 or MCZ6949157.1.
- ATP + Cbl -> Calomide + Triphosphate in the cytosol. ATP:cob(I)alamin Co-beta-adenosyltransferase (EC 2.5.1.17), encoded by MCZ6946052.1 or MCZ6948757.1 or MCZ6949304.1.
- Dimethylbenzimidazole + Nicotinate ribonucleotide <-> H+ + Niacin + alpha-Ribazole 5'-phosphate in the cytosol. Nicotinate-nucleotide:dimethylbenzimidazole phospho-D-ribosyltransferase (EC 2.4.2.21), encoded by MCZ6945598.1.
- alpha-Ribazole 5'-phosphate + H2O -> alpha-Ribazole + Phosphate in the cytosol. alpha-ribazole 5-phosphate phosphatase (EC 3.1.3.73), encoded by MCZ6948668.1.